One subsystem of GCF_902166045.1 (pascalaldo/bigg_models_data), a genome-scale metabolic model of an organism or community that the file does not name: 22 reactions and 29 genes.
The model file names no subsystems; reactions are grouped by the subsystem or pathway that their identifiers have in BiGG, VMH, KEGG or MetaCyc, so a group may be only a fragment of its pathway.

reaction | equation | compartment | EC | gene rule | PMID
Adenylosuccinate synthase | L-Aspartate + GTP + IMP => N6-(1,2-Dicarboxyethyl)-AMP + GDP + 2 H+ + Phosphate | cytosol | 6.3.4.4 | CLOINNGCF_902166045_02080 | -
Adenylsuccinate lyase | N6-(1,2-Dicarboxyethyl)-AMP <=> AMP + Fumarate | cytosol | 4.3.2.2 | CLOINNGCF_902166045_02100 | -
Adenylosuccinate lyase | (S)-2-[5-Amino-1-(5-phospho-D-ribosyl)imidazole-4-carboxamido]succinate <=> 5-Amino-1-(5-Phospho-D-ribosyl)imidazole-4-carboxamide + Fumarate | cytosol | 4.3.2.2 | CLOINNGCF_902166045_02100 | -
Phosphoribosylaminoimidazolecarboxamide formyltransferase | 10-Formyltetrahydrofolate + 5-Amino-1-(5-Phospho-D-ribosyl)imidazole-4-carboxamide <=> 5-Formamido-1-(5-phospho-D-ribosyl)imidazole-4-carboxamide + 5,6,7,8-Tetrahydrofolate | cytosol | 2.1.2.3 | CLOINNGCF_902166045_19750 | -
IMP cyclohydrolase | H2O + IMP <=> 5-Formamido-1-(5-phospho-D-ribosyl)imidazole-4-carboxamide | cytosol | 2.1.2.3, 3.5.4.10 | CLOINNGCF_902166045_19750 | -
Phosphoribosylglycinamide formyltransferase | 10-Formyltetrahydrofolate + N1-(5-Phospho-D-ribosyl)glycinamide <=> N2-Formyl-N1-(5-phospho-D-ribosyl)glycinamide + H+ + 5,6,7,8-Tetrahydrofolate | cytosol | 2.1.2.2 | CLOINNGCF_902166045_19745 | -
Phosphoribosylformylglycinamidine synthase | ATP + N2-Formyl-N1-(5-phospho-D-ribosyl)glycinamide + L-Glutamine + H2O => ADP + 2-(Formamido)-N1-(5-phospho-D-ribosyl)acetamidine + L-Glutamate + 2 H+ + Phosphate | cytosol | 6.3.5.3 | CLOINNGCF_902166045_19730 | -
Aspartate carbamoyltransferase | L-Aspartate + Carbamoyl phosphate => N-Carbamoyl-L-aspartate + H+ + Phosphate | cytosol | 2.1.3.2 | CLOINNGCF_902166045_13485 or CLOINNGCF_902166045_13825 | -
Dihydroorotase | (S)-Dihydroorotate + H2O <=> N-Carbamoyl-L-aspartate + H+ | cytosol | 3.5.2.3 | CLOINNGCF_902166045_13005 or CLOINNGCF_902166045_13490 or CLOINNGCF_902166045_13825 | -
CTP synthase (glutamine) | ATP + L-Glutamine + H2O + UTP => ADP + CTP + L-Glutamate + 2 H+ + Phosphate | cytosol | 6.3.4.2 | CLOINNGCF_902166045_02095 | -
Dihydroorotic acid (menaquinone-8) | (S)-Dihydroorotate + Menaquinone 8 => Menaquinol 8 + Orotate | cytosol | - | CLOINNGCF_902166045_04680 | -
Orotate phosphoribosyltransferase | Orotidine 5'-phosphate + Diphosphate <=> Orotate + 5-Phospho-alpha-D-ribose 1-diphosphate | cytosol | 2.4.2.10 | CLOINNGCF_902166045_13520 | -
Glutamine phosphoribosyldiphosphate amidotransferase | L-Glutamine + H2O + 5-Phospho-alpha-D-ribose 1-diphosphate => L-Glutamate + Diphosphate + 5-Phospho-beta-D-ribosylamine | cytosol | 2.4.2.14 | CLOINNGCF_902166045_01160 or CLOINNGCF_902166045_21100 | -
Phosphoribosylglycinamide synthase | ATP + Glycine + 5-Phospho-beta-D-ribosylamine <=> ADP + N1-(5-Phospho-D-ribosyl)glycinamide + H+ + Phosphate | cytosol | 6.3.4.13 | CLOINNGCF_902166045_04120 | -
GAR transformylase-T | ATP + Formate + N1-(5-Phospho-D-ribosyl)glycinamide => ADP + N2-Formyl-N1-(5-phospho-D-ribosyl)glycinamide + H+ + Phosphate | cytosol | 2.1.2.- | CLOINNGCF_902166045_13825 | -
Dihydoorotic acid dehydrogenase  irreversible | (S)-Dihydroorotate + O2 => Hydrogen peroxide + Orotate | cytosol | 1.3.99.11 | CLOINNGCF_902166045_13505 and CLOINNGCF_902166045_13510 | -
IMP dehydrogenase | H2O + IMP + NAD+ => H+ + NADH + Xanthosine 5'-phosphate | cytosol | 1.1.1.205 | CLOINNGCF_902166045_14395 or CLOINNGCF_902166045_17870 | -
GMP synthase | ATP + L-Glutamine + H2O + Xanthosine 5'-phosphate => AMP + L-Glutamate + GMP + 2 H+ + Diphosphate | cytosol | 6.3.5.2 | CLOINNGCF_902166045_15635 or CLOINNGCF_902166045_23275 | -
Guanylate kinase  GMPdATP | DATP + GMP <=> DADP + GDP | cytosol | 2.7.4.8 | CLOINNGCF_902166045_17215 | -
Orotidine-5'-phosphate decarboxylase | H+ + Orotidine 5'-phosphate => CO2 + UMP | cytosol | 4.1.1.23 | CLOINNGCF_902166045_13515 | -
Phosphoribosylaminoimidazolesuccinocarboxamide synthase | 5-amino-1-(5-phospho-D-ribosyl)imidazole-4-carboxylate + L-Aspartate + ATP => (S)-2-[5-Amino-1-(5-phospho-D-ribosyl)imidazole-4-carboxamido]succinate + ADP + H+ + Phosphate | cytosol | 6.3.2.6 | CLOINNGCF_902166045_02105 | -
YUMP synthetase | Alpha-D-Ribose 5-phosphate + Uracil <=> H2O + Pseudouridine 5 phosphate | cytosol | - | CLOINNGCF_902166045_01980 or (CLOINNGCF_902166045_01980 and CLOINNGCF_902166045_20245) or (CLOINNGCF_902166045_00725 and CLOINNGCF_902166045_01735 and CLOINNGCF_902166045_02455) | -

Genes: CLOINNGCF_902166045_02100, CLOINNGCF_902166045_02080, CLOINNGCF_902166045_19750, CLOINNGCF_902166045_13485, CLOINNGCF_902166045_13825, CLOINNGCF_902166045_02095, CLOINNGCF_902166045_04680, CLOINNGCF_902166045_13505, CLOINNGCF_902166045_13510, CLOINNGCF_902166045_13005, CLOINNGCF_902166045_13490, CLOINNGCF_902166045_19745, CLOINNGCF_902166045_17215, CLOINNGCF_902166045_01160, CLOINNGCF_902166045_21100, CLOINNGCF_902166045_15635, CLOINNGCF_902166045_23275, CLOINNGCF_902166045_14395, CLOINNGCF_902166045_17870, CLOINNGCF_902166045_13515, CLOINNGCF_902166045_13520, CLOINNGCF_902166045_04120, CLOINNGCF_902166045_02105, CLOINNGCF_902166045_19730, CLOINNGCF_902166045_01980, CLOINNGCF_902166045_20245, CLOINNGCF_902166045_00725, CLOINNGCF_902166045_01735, CLOINNGCF_902166045_02455

Subsystem: Purine and Pyrimidine Biosynthesis